Cardiolipin Biosynthesis CL(18:2(9Z,12Z)/16:0/16:1(9Z)/18:0) (SMP0656660)

Organism: Rattus norvegicus
Category: Metabolite Pathway / Metabolic
Propagated by homology from SMP0216854

Summary
Cardiolipin (CL) is an important component of the inner mitochondrial membrane where it constitutes about 20% of the total lipid composition. It is essential for the optimal function of numerous enzymes that are involved in mitochondrial energy metabolism (Wikipedia). Cardiolipin biosynthesis occurs mainly in the mitochondria, but there also exists an alternative synthesis route for CDP-diacylglycerol that takes place in the endoplasmic reticulum. This second route may supplement this pathway. All membrane-localized enzymes are coloured dark green in the image. First, dihydroxyacetone phosphate (or glycerone phosphate) from glycolysis is used by the cytosolic enzyme glycerol-3-phosphate dehydrogenase [NAD(+)] to synthesize sn-glycerol 3-phosphate. Second, the mitochondrial outer membrane enzyme glycerol-3-phosphate acyltransferase esterifies an acyl-group to the sn-1 position of sn-glycerol 3-phosphate to form 1-acyl-sn-glycerol 3-phosphate (lysophosphatidic acid or LPA). Third, the enzyme 1-acyl-sn-glycerol-3-phosphate acyltransferase converts LPA into phosphatidic acid (PA or 1,2-diacyl-sn-glycerol 3-phosphate) by esterifying an acyl-group to the sn-2 position of the glycerol backbone. PA is then transferred to the inner mitochondrial membrane to continue cardiolipin synthesis. Fourth, magnesium-dependent phosphatidate cytidylyltransferase catalyzes the conversion of PA into CDP-diacylglycerol. Fifth, CDP-diacylglycerol--glycerol-3-phosphate 3-phosphatidyltransferase synthesizes phosphatidylglycerophosphate (PGP). Sixth, phosphatidylglycerophosphatase and protein-tyrosine phosphatase dephosphorylates PGP to form phosphatidylglycerol (PG). Last, cardiolipin synthase catalyzes the synthesis of cardiolipin by transferring a phosphatidyl group from a second CDP-diacylglycerol to PG. It requires a divalent metal cation cofactor.

References
PMID 15057822, PMID 22673903, PMID 15489334, PMID 15632090